De Novo Triacylglycerol Biosynthesis TG(i-24:0/a-15:0/i-14:0) (SMP0042876, PW043780)

Organism: Homo sapiens
Category: Metabolic

Steps
1. NADH + Dihydroxyacetone phosphate + Hydrogen Ion => NAD + Glycerol 3-phosphate; catalysed by Glycerol-3-phosphate dehydrogenase [NAD(+)], cytoplasmic (GPD1)
2. Isotetracosanoyl-CoA + Glycerol 3-phosphate => Coenzyme A + LPA(i-24:0/0:0); catalysed by Glycerol-3-phosphate acyltransferase 1, mitochondrial (GPAM)
3. Anteisopentadecanoyl-CoA + LPA(i-24:0/0:0) => Coenzyme A + PA(i-24:0/a-15:0); catalysed by 1-acyl-sn-glycerol-3-phosphate acyltransferase alpha (AGPAT1)
4. PA(i-24:0/a-15:0) + Water => DG(i-24:0/a-15:0/0:0) + Phosphate; catalysed by Phosphatidate phosphatase LPIN1 (LPIN1)
5. Isotetradecanoyl-CoA + DG(i-24:0/a-15:0/0:0) => Coenzyme A + TG(i-24:0/a-15:0/i-14:0); catalysed by Diacylglycerol O-acyltransferase 1 (DGAT1)

Linked pathways
Glycolysis via Dihydroxyacetone phosphate

Proteins
Glycerol-3-phosphate acyltransferase 1, mitochondrial (GPAM, Q9HCL2); Glycerol-3-phosphate dehydrogenase [NAD(+)], cytoplasmic (GPD1, P21695); 1-acyl-sn-glycerol-3-phosphate acyltransferase alpha (AGPAT1, Q99943); Diacylglycerol O-acyltransferase 1 (DGAT1, O75907); Phosphatidate phosphatase LPIN1 (LPIN1, Q14693)

Metabolites
Anteisopentadecanoyl-CoA; Coenzyme A; DG(i-24:0/a-15:0/0:0); Dihydroxyacetone phosphate; Glycerol 3-phosphate; Hydrogen Ion; Isotetracosanoyl-CoA; Isotetradecanoyl-CoA; LPA(i-24:0/0:0); NAD; NADH; PA(i-24:0/a-15:0); Phosphate; TG(i-24:0/a-15:0/i-14:0); Water

Description
A triglyceride (TG, triacylglycerol, TAG, or triacylglyceride) is an ester derived from glycerol and three fatty acids. Triglycerides are the main constituents of body fat in humans and other animals, as well as vegetable fat. They are also present in the blood to enable the bidirectional transference of adipose fat and blood glucose from the liver, and are a major component of human skin oils. (Wikipedia) De novo biosynthesis of triglycerides is also known as the phosphatidic acid pathway, and it is mainly associated with the liver and adipose tissue. All membrane-localized enzymes are coloured dark green in the image. First, dihydroxyacetone phosphate (or glycerone phosphate) from glycolysis is used by the cytosolic enzyme glycerol-3-phosphate dehydrogenase [NAD(+)] to synthesize sn-glycerol 3-phosphate. Second, the mitochondrial outer membrane enzyme glycerol-3-phosphate acyltransferase esterifies an acyl-group to the sn-1 position of sn-glycerol 3-phosphate to form 1-acyl-sn-glycerol 3-phosphate (lysophosphatidic acid or LPA). The next three steps are localized to the endoplasmic reticulum membrane. The enzyme 1-acyl-sn-glycerol-3-phosphate acyltransferase converts LPA into phosphatidic acid (1,2-diacyl-sn-glycerol 3-phosphate) by esterifying an acyl-group to the sn-2 position of the glycerol backbone. Next, magnesium-dependent phosphatidate phosphatase catalyzes the conversion of phosphatidic acid into diacylglycerol. Last, the enzyme diacylglycerol O-acyltransferase synthesizes triacylglycerol from diacylglycerol and a fatty acyl-CoA.

References
PMID 18238778, PMID 21873652, PMID 16214399, PMID 8944226, PMID 24549054, PMID 7772607, PMID 14702039, PMID 17974005